Vancomycin resistance - Brevundimonas sp. NIBR11
KEGG pathway bren01502
Organism: Brevundimonas sp. NIBR11 (Prokaryotes > Bacteria > Alphaproteobacteria > Brevundimonas)
The steps and any description are KEGG's general ones. This genome's genes are matched to them by orthology.
Only part of this genome's gene assignments is listed here.
Class: Human Diseases > Drug resistance: antimicrobial

Vancomycin (VCM) is a glycopeptide antibiotic agent that inhibits the synthesis of peptidolgycan in the production of bacterial cell walls. It is active in most Gram-positive bacteria and acts by binding to the D-Ala-D-Ala C-terminus of pentapeptide, thus blocking the addition of subunits to the peptidoglycan backbone. The resistance to VCM was first described among enterococci in the late 1980s in Europe. Subsequently, vancomycin-resistant enteococci (VRE) have been observed in many countries. The genes encoding resistance are carried on plasmids that can tranfer themselves from cell to cell and on tranponsons that can jump from plamids to the chromosome. Up to now, at least six resistance operon types are characterized, namely VanA, VanB, VanC, VanD, VanE and VanG. The VanA and VanB operons are detected on plasmids or in the chromosome, whereas the rest are found in the chromosome. In addition, Streptomyces, which is non-pathogenic, non-glycopeptide-producing actinomycete, also shows high-level resistance to VCM. In Streptomyces, novel genes (vanK and vanJ) are characterized with no counterparts found in the resistance clusters of pathogenic bacteria. The expression of vancomycin resistance pathway is induced by the VanS-VanR two component system, and D-Ala-D-Lac or D-Ala-D-Ser dipsipeptides are formed in place of D-Ala-D-Ala dipeptide. Thus, VCM cannot bind to pentadepsipeptide[D-Lac] or pentadepsipeptide[D-Ser]. The D-Ala-D-Lac variation shows high levels of resistance to VCM, especially in VanA type, wheras the D-Ala-D-Ser variation shows low levels of resistance. The modified pepidoglycan can interact with cross-linking enzymes (PBPs), thus cell wall is successfully formed.

## Genes
- mraY (KKHFBJBL_02001): phospho-N-acetylmuramoyl-pentapeptide-transferase [K01000; EC 2.7.8.13]
- dadX (KKHFBJBL_01480): alanine racemase [K01775; EC 5.1.1.1]
- ddl (KKHFBJBL_01983): D-alanine-D-alanine ligase [K01921; EC 6.3.2.4]
- murF (KKHFBJBL_02002): UDP-N-acetylmuramoyl-tripeptide--D-alanyl-D-alanine ligase [K01929; EC 6.3.2.10]
- murG (KKHFBJBL_01998): UDP-N-acetylglucosamine--N-acetylmuramyl-(pentapeptide) pyrophosphoryl-undecaprenol N-acetylglucosamine transferase [K02563; EC 2.4.1.227]
